Reactions with no subsystem in an organism or community that the file does not name
Subsystem of SRR22360815_bin.18 (ParkinsonLab/Chicken_microbiome), a genome-scale metabolic model of an organism or community that the file does not name. It holds 90 reactions and 2 genes.

- H2O [cytosol] + ATP [cytosol] + Na+ [cytosol] + K+ [extracellular space] => Phosphate [cytosol] + H+ [cytosol] + ADP [cytosol] + Na+ [extracellular space] + K+ [cytosol]. Na+/K+-exchanging ATPase, encoded by k141_102834_2291_4126 or k141_145244_7086_4849.
- D-glucose-6-phosphate <=> D-fructose-6-phosphate in the cytosol. D-glucose-6-phosphate aldose-ketose-isomerase (EC 5.3.1.9), no gene assigned.
- H2O + D-Glucosamine1-phosphate <=> NH3 + D-fructose-6-phosphate in the cytosol. Glucosamine-6-phosphate deaminase, no gene assigned.
- H2O + NAD + L-Aspartate <=> H+ + NH3 + NADH + Oxaloacetate in the cytosol. L-aspartate:NAD+ oxidoreductase (deaminating) (EC 1.4.1.21), no gene assigned.
- H+ + NADH + 2-C-methyl-D-erythritol2-4-cyclodiphosphate => H2O + NAD + 1-Hydroxy-2-methyl-2-butenyl 4-diphosphate in the cytosol. 2C-methyl-D-erythritol 2,4 cyclodiphosphate dehydratase, no gene assigned.
- H2O + NAD + AIR => 4 H+ + 2 Formate + NADH + 4-Amino-5-phosphomethyl-2-methylpyrimidine in the cytosol. 4-amino-2-methyl-5-phosphomethylpyrimidine synthetase, no gene assigned.
- H+ + CTP + Formate => H2O + CO2 + dCTP in the cytosol. Anaerobic Cytosine desoxribonucleotide-triphosphate reductase, no gene assigned.
- 36.5026 H2O + 0.00516549 NADP + 0.00516549 NAD + 41.3099 ATP + 0.131709 L-Methionine + 0.00516549 S-Adenosyl-L-methionine + 0.302882 L-Glutamine + 0.302882 L-Glutamate + 0.31049 L-Alanine + 0.475007 Glycine + 0.0652348 GTP + 0.172125 L-Aspartate + 0.172125 L-Asparagine + 0.00516549 Riboflavin + 0.224428 L-Arginine + 0.0434226 UTP + 0.0401911 CTP + 0.00516549 Tetrahydrofolate + 0.00516549 10-Formyltetrahydrofolate + 0.00516549 CoA + 0.375631 L-Lysine + 0.00516549 TPP + 0.00516549 Heme + 0.00729432 Mn2+ + 0.00729432 Zn2+ + 0.00729432 Sulfate + 0.00516549 Putrescine + 0.00729432 Co2+ + 0.00516549 Spermidine + 0.00729432 fe3 + 0.00729432 Ca2+ + 0.00729432 Cu2+ + 0.00729432 Fe2+ + 0.0660921 L-Cysteine + 0.0950965 L-Histidine + 0.25153 L-Serine + 0.21682 L-Threonine + 0.0632392 L-Tryptophan + 0.00516549 ACP + 0.00729432 K+ + 0.00729432 Mg + 0.0142772 dATP + 0.0142772 TTP + 0.02779 dGTP + 0.02779 dCTP + 0.313819 L-Isoleucine + 0.403209 L-Leucine + 0.204458 L-Phenylalanine + 0.186865 L-Proline + 0.128856 L-Tyrosine + 0.357087 L-Valine + 0.00729432 Cl- + 0.00516549 GSH + 0.00516549 FAD + 0.00516549 5-Methyltetrahydrofolate + 0.00516549 Pyridoxal phosphate + 0.00516549 Calomide + 0.00516549 Siroheme + 0.00868944 Phosphatidylglycerol dioctadecanoyl + 0.00868944 Stearoylcardiolipin (B. subtilis) + 0.00868944 Diisoheptadecanoylphosphatidylglycerol + 0.00868944 Isoheptadecanoylcardiolipin (B. subtilis) + 0.00868944 Dianteisoheptadecanoylphosphatidylglycerol + 0.00868944 Anteisoheptadecanoylcardiolipin (B. subtilis) + 0.00868944 phosphatidylethanolamine dioctadecanoyl + 0.00868944 Dianteisoheptadecanoylphosphatidylethanolamine + 0.00868944 Diisoheptadecanoylphosphatidylethanolamine + 0.00189231 Bactoprenyl diphosphate + 0.00189231 tcam + 0.00189231 Peptidoglycan polymer (n subunits) + 0.00189231 glycerol teichoic acid (n=45), linked, unsubstituted + 0.00189231 glycerol teichoic acid (n=45), linked, D-ala substituted + 0.00189231 glycerol teichoic acid (n=45), linked, glucose substituted + 0.00189231 Stearoyllipoteichoic acid (n=24), linked, unsubstituted + 0.00189231 Isoheptadecanoyllipoteichoic acid (n=24), linked, unsubstituted + 0.00189231 Anteisoheptadecanoyllipoteichoic acid (n=24), linked, unsubstituted + 0.00189231 Stearoyllipoteichoic acid (n=24), linked, glucose substituted + 0.00189231 Isoheptadecanoyllipoteichoic acid (n=24), linked, glucose substituted + 0.00189231 Anteisoheptadecanoyllipoteichoic acid (n=24), linked, glucose substituted + 0.00189231 Stearoyllipoteichoic acid (n=24), linked, N-acetyl-D-glucosamine + 0.00189231 Isoheptadecanoyllipoteichoic acid (n=24), linked, N-acetyl-D-glucosamine + 0.00189231 Anteisoheptadecanoyllipoteichoic acid (n=24), linked, N-acetyl-D-glucosamine + 0.00189231 Stearoyllipoteichoic acid (n=24), linked, D-alanine substituted + 0.00189231 Isoheptadecanoyllipoteichoic acid (n=24), linked, D-alanine substituted + 0.00189231 Anteisoheptadecanoyllipoteichoic acid (n=24), linked, D-alanine substituted => 0.285898 PPi + 41.2497 Phosphate + 41.257 H+ + 41.257 ADP + 0.00516549 apo-ACP + 0.00516549 Dimethylbenzimidazole + 0.00516549 Cobinamide + 0.00756924 Peptidoglycan polymer (n-1 subunits) + Biomass in the cytosol. Bacterial Gram-positive biomass reaction, no gene assigned.
- Peptidoglycan polymer (n-1 subunits) + Prenol-45n teichoic acid <=> H+ + glycerol teichoic acid (n=45), linked, unsubstituted + Undecaprenylphosphate in the cytosol. Teichoic acid (unsubstituted) export (EC 7.5.2.4, 3.6.3.40), no gene assigned.
- Peptidoglycan polymer (n-1 subunits) + Prenol-45n teichoic acid-glucose substituted <=> H+ + glycerol teichoic acid (n=45), linked, glucose substituted + Undecaprenylphosphate in the cytosol. Teichoic acid (glucose substituted) export (EC 7.5.2.4, 3.6.3.40), no gene assigned.
- Peptidoglycan polymer (n-1 subunits) + Prenol-45n teichoic acid-alanine substituted <=> H+ + glycerol teichoic acid (n=45), linked, D-ala substituted + Undecaprenylphosphate in the cytosol. Teichoic acid (D-alanine substituted) export (EC 7.5.2.4, 3.6.3.40), no gene assigned.
- Undecaprenyl-diphospho-N-acetylmuramoyl--N-acetylglucosamine-L-ala-D-glu-meso-2-6-diaminopimeloyl-D-ala-D-ala + Peptidoglycan polymer (n-1 subunits) <=> Bactoprenyl diphosphate + Peptidoglycan polymer (n subunits) in the cytosol. Peptidoglycan subunit synthesis, no gene assigned.
- H+ + GTP + Formate => H2O + CO2 + dGTP in the cytosol. Anaerobic Guanine desoxribonucleotide-triphosphate reductase, no gene assigned.
- 3 Fumarate + ProtoporphyrinogenIX => Protoporphyrin + 3 Succinate in the cytosol. protoporphyrinogen oxidase (anaerobic) (EC 1.3.3.4), no gene assigned.
- UTP + N-Acetyl-D-glucosamine1-phosphate => PPi + UDP-N-acetyl-D-galactosamine in the cytosol. UDP-N-acetylglucosamine pyrophosphorylase, no gene assigned.
- H2O + 30 UDP-glucose + 30 UDP-N-acetyl-D-galactosamine <=> 30 H+ + 30 UMP + 30 UDP + tcam in the cytosol. TECA4S, no gene assigned.
- CTP + L-Cysteine + 4-phosphopantothenate => Phosphate + H+ + CDP + (R)-4'-Phosphopantothenoyl-L-cysteine in the cytosol. phosphopantothenate-cysteine ligase, no gene assigned.
- H2O + ATP + CO2 + AIR => Phosphate + 2 H+ + ADP + 5'-Phosphoribosyl-4-carboxy-5-aminoimidazole in the cytosol. phosphoribosylaminoimidazole carboxylase (ATP-dependent), no gene assigned.
- 45 CDPglycerol + N-Acetyl-beta-D-mannosaminyl-1,4-N-acetyl-D- glucosaminyldiphosphoundecaprenol <=> 45 H+ + 45 CMP + Prenol-45n teichoic acid in the cytosol. CDP-glycerol:poly(glycerophosphate) glycerophosphotransferase (EC 2.7.8.12), no gene assigned.
- 45 ATP + 45 D-Alanine + Prenol-45n teichoic acid => 45 PPi + 90 H+ + 45 AMP + Prenol-45n teichoic acid-alanine substituted in the cytosol. D-alanine-poly(phosphoribitol) ligase (EC 6.1.1.13), no gene assigned.
- 45 UDP-glucose + Prenol-45n teichoic acid <=> 45 UDP + Prenol-45n teichoic acid-glucose substituted in the cytosol. Poly(glycerol-phosphate) alpha-glucosyltransferase (EC 2.4.1.52), no gene assigned.
- fa11coa + Glycerol-3-phosphate => CoA + 1-isoheptadecanoyl-sn-glycerol 3-phosphate in the cytosol. isoheptadecanoyl-glycerol-3-phosphate O-acyltransferase (EC 2.3.1.15), no gene assigned.
- fa11coa + 1-isoheptadecanoyl-sn-glycerol 3-phosphate => H+ + CoA + 1,2-diisoheptadecanoyl-sn-glycerol 3-phosphate in the cytosol. isoheptadecanoyl-1-acylglycerol-3-phosphate O-acyltransferase (EC 2.3.1.51), no gene assigned.
- CTP + 1,2-diisoheptadecanoyl-sn-glycerol 3-phosphate <=> PPi + H+ + CDP-1,2-diisoheptadecanoylglycerol in the cytosol. isoheptadecanoyl-phosphatidate cytidylyltransferase (EC 2.7.7.41), no gene assigned.
- L-Serine + CDP-1,2-diisoheptadecanoylglycerol => 2 H+ + CMP + Diisoheptadecanoylphosphatidylserine in the cytosol. isoheptadecanoyl-CDPdiacylglycerol-serine O-phosphatidyltransferase (EC 2.7.8.8), no gene assigned.
- 2 H+ + Diisoheptadecanoylphosphatidylserine <=> CO2 + Diisoheptadecanoylphosphatidylethanolamine in the cytosol. isoheptadecanoyl-phosphatidylserine decarboxylase (EC 4.1.1.65), no gene assigned.
- Glycerol-3-phosphate + CDP-1,2-diisoheptadecanoylglycerol <=> CMP + Diisoheptadecanoylphosphatidylglycerophosphate in the cytosol. isoheptadecanoyl-CDPdiacylglycerol:sn-glycerol-3-phosphate 3-phosphatidyltransferase (EC 2.7.8.5), no gene assigned.
- H2O + Diisoheptadecanoylphosphatidylglycerophosphate => Phosphate + H+ + Diisoheptadecanoylphosphatidylglycerol in the cytosol. isoheptadecanoyl-Phosphatidylglycerophosphate phosphohydrolase (EC 3.1.3.27), no gene assigned.
- 2 Diisoheptadecanoylphosphatidylglycerol <=> Glycerol + Isoheptadecanoylcardiolipin (B. subtilis) in the cytosol. isoheptadecanoyl-cardiolipin synthase, no gene assigned.
- 2 Phosphatidylglycerol dioctadecanoyl <=> Glycerol + Stearoylcardiolipin (B. subtilis) in the cytosol. stearoyl-cardiolipin synthase, no gene assigned.
- 2 Dianteisoheptadecanoylphosphatidylglycerol <=> Glycerol + Anteisoheptadecanoylcardiolipin (B. subtilis) in the cytosol. anteisoheptadecanoyl-cardiolipin synthase, no gene assigned.
- Glycerol => H2O + L-Lactaldehyde in the cytosol. Glycerol hydro-lyase (EC 4.2.1.30), no gene assigned.
- H2O + 1,2-diisoheptadecanoyl-sn-glycerol 3-phosphate => Phosphate + H+ + 1,2-Diisoheptadecanoyl-sn-glycerol in the cytosol. isoheptadecanoyl-phosphatidic acid phosphatase (EC 3.1.3.4), no gene assigned.
- UDP-glucose + 1,2-Diisoheptadecanoyl-sn-glycerol <=> UDP + Monoglucosyl-1,2 diisoheptadecanoylglycerol in the cytosol. isoheptadecanoyl-UDP-glucosyltransferase (monoglucosyl), no gene assigned.
- UDP-glucose + Monoglucosyl-1,2 diisoheptadecanoylglycerol <=> UDP + Diglucosyl-1,2 diisoheptadecanoylglycerol in the cytosol. isoheptadecanoyl-UDP-glucosyltransferase (diglucosyl), no gene assigned.
- 24 CDPglycerol + Diglucosyl-1,2 diisoheptadecanoylglycerol <=> 24 H+ + 24 CMP + Isoheptadecanoyllipoteichoic acid (n=24), linked, unsubstituted in the cytosol. isoheptadecanoyl-lipoteichoic acid synthesis (n=24), linked, unsubstituted (EC 2.7.8.12), no gene assigned.
- 24 UDP-glucose + Isoheptadecanoyllipoteichoic acid (n=24), linked, unsubstituted <=> 24 UDP + Isoheptadecanoyllipoteichoic acid (n=24), linked, glucose substituted in the cytosol. isoheptadecanoyl-lipoteichoic acid synthesis (n=24), linked, glucose substituted (EC 2.4.1.52), no gene assigned.
- 24 UDP-N-acetylglucosamine + Isoheptadecanoyllipoteichoic acid (n=24), linked, unsubstituted <=> 24 UDP + Isoheptadecanoyllipoteichoic acid (n=24), linked, N-acetyl-D-glucosamine in the cytosol. isoheptadecanoyl-lipoteichoic acid synthesis (n=24), linked, N-acetylglucosamine substituted (EC 2.7.8.-), no gene assigned.
- 24 ATP + 24 D-Alanine + Isoheptadecanoyllipoteichoic acid (n=24), linked, unsubstituted => 24 PPi + 48 H+ + 24 AMP + Isoheptadecanoyllipoteichoic acid (n=24), linked, D-alanine substituted in the cytosol. isoheptadecanoyl-lipoteichoic acid synthesis (n=24), unlinked, D-alanine substituted, no gene assigned.
- fa12coa + Glycerol-3-phosphate => CoA + 1-anteisoheptadecanoyl-sn-glycerol 3-phosphate in the cytosol. anteisoheptadecanoyl-glycerol-3-phosphate O-acyltransferase (EC 2.3.1.15), no gene assigned.
- fa12coa + 1-anteisoheptadecanoyl-sn-glycerol 3-phosphate => H+ + CoA + 1,2-dianteisoheptadecanoyl-sn-glycerol 3-phosphate in the cytosol. anteisoheptadecanoyl-1-acylglycerol-3-phosphate O-acyltransferase (EC 2.3.1.51), no gene assigned.
- CTP + 1,2-dianteisoheptadecanoyl-sn-glycerol 3-phosphate <=> PPi + H+ + CDP-1,2-dianteisoheptadecanoylglycerol in the cytosol. anteisoheptadecanoyl-phosphatidate cytidylyltransferase (EC 2.7.7.41), no gene assigned.
- L-Serine + CDP-1,2-dianteisoheptadecanoylglycerol => 2 H+ + CMP + Dianteisoheptadecanoylphosphatidylserine in the cytosol. anteisoheptadecanoyl-CDPdiacylglycerol-serine O-phosphatidyltransferase (EC 2.7.8.8), no gene assigned.
- 2 H+ + Dianteisoheptadecanoylphosphatidylserine <=> CO2 + Dianteisoheptadecanoylphosphatidylethanolamine in the cytosol. anteisoheptadecanoyl-phosphatidylserine decarboxylase (EC 4.1.1.65), no gene assigned.
- Glycerol-3-phosphate + CDP-1,2-dianteisoheptadecanoylglycerol <=> CMP + Dianteisoheptadecanoylphosphatidylglycerophosphate in the cytosol. anteisoheptadecanoyl-CDPdiacylglycerol:sn-glycerol-3-phosphate 3-phosphatidyltransferase (EC 2.7.8.5), no gene assigned.
- H2O + Dianteisoheptadecanoylphosphatidylglycerophosphate => Phosphate + H+ + Dianteisoheptadecanoylphosphatidylglycerol in the cytosol. anteisoheptadecanoyl-Phosphatidylglycerophosphate phosphohydrolase (EC 3.1.3.27), no gene assigned.
- H2O + 1,2-dianteisoheptadecanoyl-sn-glycerol 3-phosphate => Phosphate + H+ + 1,2-Dianteisoheptadecanoyl-sn-glycerol in the cytosol. anteisoheptadecanoyl-phosphatidic acid phosphatase (EC 3.1.3.4), no gene assigned.
- UDP-glucose + 1,2-Dianteisoheptadecanoyl-sn-glycerol <=> UDP + Monoglucosyl-1,2 dianteisoheptadecanoylglycerol in the cytosol. anteisoheptadecanoyl-UDP-glucosyltransferase (monoglucosyl), no gene assigned.
- UDP-glucose + Monoglucosyl-1,2 dianteisoheptadecanoylglycerol <=> UDP + Diglucosyl-1,2 dianteisoheptadecanoylglycerol in the cytosol. anteisoheptadecanoyl-UDP-glucosyltransferase (diglucosyl), no gene assigned.
- 24 CDPglycerol + Diglucosyl-1,2 dianteisoheptadecanoylglycerol <=> 24 H+ + 24 CMP + Anteisoheptadecanoyllipoteichoic acid (n=24), linked, unsubstituted in the cytosol. anteisoheptadecanoyl-lipoteichoic acid synthesis (n=24), linked, unsubstituted (EC 2.7.8.12), no gene assigned.
- 24 UDP-glucose + Anteisoheptadecanoyllipoteichoic acid (n=24), linked, unsubstituted <=> 24 UDP + Anteisoheptadecanoyllipoteichoic acid (n=24), linked, glucose substituted in the cytosol. anteisoheptadecanoyl-lipoteichoic acid synthesis (n=24), linked, glucose substituted (EC 2.4.1.52), no gene assigned.
- 24 UDP-N-acetylglucosamine + Anteisoheptadecanoyllipoteichoic acid (n=24), linked, unsubstituted <=> 24 UDP + Anteisoheptadecanoyllipoteichoic acid (n=24), linked, N-acetyl-D-glucosamine in the cytosol. anteisoheptadecanoyl-lipoteichoic acid synthesis (n=24), linked, N-acetylglucosamine substituted (EC 2.7.8.-), no gene assigned.
- 24 ATP + 24 D-Alanine + Anteisoheptadecanoyllipoteichoic acid (n=24), linked, unsubstituted => 24 PPi + 48 H+ + 24 AMP + Anteisoheptadecanoyllipoteichoic acid (n=24), linked, D-alanine substituted in the cytosol. anteisoheptadecanoyl-lipoteichoic acid synthesis (n=24), unlinked, D-alanine substituted, no gene assigned.
- H+ + strcoa + 1-octadecanoyl-sn-glycerol 3-phosphate => CoA + 1,2-dioctadecanoyl-sn-glycerol 3-phosphate in the cytosol. stearoyl-1-acylglycerol-3-phosphate O-acyltransferase (EC 2.3.1.51), no gene assigned.
- CTP + 1,2-dioctadecanoyl-sn-glycerol 3-phosphate => PPi + H+ + CDP-1,2-dioctadecanoylglycerol in the cytosol. CDP-diacylglycerol synthetase (n-C18:0) (EC 2.7.7.41), no gene assigned.
- Glycerol-3-phosphate + CDP-1,2-dioctadecanoylglycerol => CMP + Phosphatidylglycerophosphate dioctadecanoyl in the cytosol. Phosphatidylglycerol synthase (n-C18:0) (EC 2.7.8.5), no gene assigned.
- H2O + Phosphatidylglycerophosphate dioctadecanoyl => Phosphate + H+ + Phosphatidylglycerol dioctadecanoyl in the cytosol. phosphatidylglycerol phosphate phosphatase (n-C18:0) (EC 3.1.3.27), no gene assigned.
- L-Serine + CDP-1,2-dioctadecanoylglycerol => 2 H+ + CMP + phosphatidylserine dioctadecanoyl in the cytosol. Phosphatidylserine syntase (n-C18:0) (EC 2.7.8.8), no gene assigned.
- 2 H+ + phosphatidylserine dioctadecanoyl => CO2 + phosphatidylethanolamine dioctadecanoyl in the cytosol. Phosphatidylserine decarboxylase (n-C18:0) (EC 4.1.1.65), no gene assigned.
- H2O + 1,2-dioctadecanoyl-sn-glycerol 3-phosphate => Phosphate + H+ + 1,2-Diacyl-sn-glycerol dioctadecanoyl in the cytosol. Phosphatidate phosphatase (n-C18:0) (EC 3.1.3.4), no gene assigned.
- UDP-glucose + 1,2-Diacyl-sn-glycerol dioctadecanoyl <=> UDP + Monoglucosyl-1,2 distearoylglycerol in the cytosol. stearoyl-UDP-glucosyltransferase (monoglucosyl), no gene assigned.
- UDP-glucose + Monoglucosyl-1,2 distearoylglycerol <=> UDP + Diglucosyl-1,2 distearoylglycerol in the cytosol. stearoyl-UDP-glucosyltransferase (diglucosyl), no gene assigned.
- 24 CDPglycerol + Diglucosyl-1,2 distearoylglycerol <=> 24 H+ + 24 CMP + Stearoyllipoteichoic acid (n=24), linked, unsubstituted in the cytosol. stearoyl-lipoteichoic acid synthesis (n=24), linked, unsubstituted (EC 2.7.8.12), no gene assigned.
- 24 UDP-glucose + Stearoyllipoteichoic acid (n=24), linked, unsubstituted <=> 24 UDP + Stearoyllipoteichoic acid (n=24), linked, glucose substituted in the cytosol. stearoyl-lipoteichoic acid synthesis (n=24), linked, glucose substituted (EC 2.4.1.52), no gene assigned.
- 24 UDP-N-acetylglucosamine + Stearoyllipoteichoic acid (n=24), linked, unsubstituted <=> 24 UDP + Stearoyllipoteichoic acid (n=24), linked, N-acetyl-D-glucosamine in the cytosol. stearoyl-lipoteichoic acid synthesis (n=24), linked, N-acetylglucosamine substituted (EC 2.7.8.-), no gene assigned.
- 24 ATP + 24 D-Alanine + Stearoyllipoteichoic acid (n=24), linked, unsubstituted => 24 PPi + 48 H+ + 24 AMP + Stearoyllipoteichoic acid (n=24), linked, D-alanine substituted in the cytosol. stearoyl-lipoteichoic acid synthesis (n=24), unlinked, D-alanine substituted, no gene assigned.
- Phosphate + Maltose <=> Glucose-1-phosphate + D-Glucose in the cytosol. rxn11139, no gene assigned.
- Phosphoenolpyruvate + 3-phosphoshikimate <=> Phosphate + 5-enolpyruvyl-3-phosphoshikimate in the cytosol. rxn11165, no gene assigned.
- 5-enolpyruvyl-3-phosphoshikimate <=> Phosphate + Chorismate in the cytosol. rxn11038, no gene assigned.
- L-Glutamate + Pyruvate <=> D-Alanine + 2-Oxoglutarate in the cytosol. rxn11174, no gene assigned.
- H2O + ATP + CO2 + Acetyl-CoA => Phosphate + 2 H+ + ADP + Malonyl-CoA in the cytosol. acetyl-CoA carboxylase carboxyl transferase subunit alpha, no gene assigned.
- 17 H+ + 12 NADPH + Isovaleryl-CoA + 6 Malonyl-CoA => 5 H2O + 12 NADP + 7 CoA + fa11 + 6 CO2 in the cytosol. b-ketoacyl synthetase (Iso-C17:0), no gene assigned.
- 17 H+ + 12 NADPH + 2-Methylbutyryl-CoA + 6 Malonyl-CoA => 5 H2O + 12 NADP + 7 CoA + fa12 + 6 CO2 in the cytosol. b-ketoacyl synthetase (Anteiso-C17:0), no gene assigned.
- ribose-5-phosphate + dATP <=> H+ + PRPP + dAMP in the cytosol. ribose-phosphate pyrophosphokinase, no gene assigned.
- FADH2 + M_2Methyl_but_2_enoyl_CoA => 2 H+ + FAD + 2-Methylbutyryl-CoA in the cytosol. 2_methylacyl_CoA_dehydrogenase, no gene assigned.
- H2O + M_2Methyl_but_2_enoyl_CoA <=> H+ + 2-methyl-3-hydroxy-butyryl-CoA in the cytosol. Enoyl_CoA_hydratase_1, no gene assigned.
- H2O + H+ + FAD + Dimethylglycine <=> Formaldehyde + Sarcosine + FADH2 in the cytosol. dimethylglycine dehydrogenase (EC 1.5.99.2), no gene assigned.
- Dihydroneopterin <=> Glycolaldehyde + 2-amino-6-(hydroxymethyl)-7,8-dihydropteridin-4-ol in the cytosol. Dihydroneopterin aldolase, no gene assigned.
- ABEE + 2-amino-6-(hydroxymethyl)-7,8-dihydropteridin-4-ol <=> H2O + Dihydropteroate in the cytosol. Dihydropteroate synthase, no gene assigned.
- NADP + Precorrin 2 <=> 2 H+ + NADPH + Sirohydrochlorin in the cytosol. sirohydrochlorin dehydrogenase, no gene assigned.
- Fe2+ + Sirohydrochlorin <=> 2 H+ + Siroheme in the cytosol. sirohydrochlorin ferrochelatase, no gene assigned.
- 3 H+ + NADH + 2 Reducedferredoxin => NAD + 2 Oxidizedferredoxin + 2 H2 in the cytosol. electron bifurcating hydrogenase (NAD, ferredoxin) (EC 1.12.1.4), no gene assigned.
- 2 NAD + 2 Reducedferredoxin + 5-Methyltetrahydrofolate <=> 2 NADH + 5-10-Methylenetetrahydrofolate + 2 Oxidizedferredoxin in the cytosol. methylene tetrahydrofolate reductase (bifurcating), no gene assigned.
- 5-Deoxyribose-1-phosphate <=> 5-deoxy-D-ribulose-1-phosphate-c0 in the cytosol. S-methyl-5-thioribose-1-phosphate isomerase, no gene assigned.
- 5-deoxy-D-ribulose-1-phosphate-c0 <=> Glycerone-phosphate + Acetaldehyde in the cytosol. 5-deoxyribulose-1-phosphate aldolase, no gene assigned.
- L-Aspartate + Glycerone-phosphate + FAD => 2 H2O + Phosphate + Quinolinate + FADH2 in the cytosol. L-aspartate oxidase, no gene assigned.
- H+ + Quinolinate => Niacin + CO2 in the cytosol. rxn01267, no gene assigned.
- S-Adenosyl-L-methionine + NADPH + L-Tyrosine => H+ + NADP + L-Methionine + p-Cresol + 5'-Deoxyadenosine + Iminoglycine in the cytosol. 2-iminoacetate synthase, no gene assigned.
- H2O + N-Acetyl-beta-D-glucosaminyl-1,6-(N-acetyl-beta-D-glucosaminyl-1,3)- N-acetyl-D-galactosaminyl-R => N-Acetyl-D-glucosamine + N-Acetyl-beta-D-glucosaminyl-1,3-N-acetyl-D-galactosaminyl-R in the extracellular space. N-acetylglucosaminidase, extracellular, no gene assigned.
- 5 H2O + Maltoundecaose => D-Glucose + 5 Maltose in the extracellular space. alpha or beta glcosidase (acting on maltoundecaose) (EC 3.2.1.1), no gene assigned.

Genes: k141_102834_2291_4126, k141_145244_7086_4849